A KEGG organism pathway
Organism: Aphis gossypii (cotton aphid) (Eukaryotes > Animals > Insects > other Insecta) (part 6 of 9)
Genes are placed on KEGG's reference pathway by orthology. The organism may not use every step.

Further reactions:
- Propanoyl-CoA <=> 2-Methylacetoacetyl-CoA. Propanoyl-CoA + Acetyl-CoA <=> CoA + 2-Methylacetoacetyl-CoA (R00927, EC 2.3.1.16). Catalysed by acetyl-CoA acyltransferase 2: yip2; acetyl-CoA acyltransferase: Mtpbeta.
- Propanoyl-CoA <=> Enzyme N6-(S-propyldihydrolipoyl)lysine. Propanoyl-CoA + Enzyme N6-(dihydrolipoyl)lysine <=> CoA + Enzyme N6-(S-propyldihydrolipoyl)lysine (R10998, EC 2.3.1.168). Catalysed by 2-oxoisovalerate dehydrogenase E2 component (dihydrolipoyl transacylase): Dbct.
- L-Glutamate <=> L-Glutamine. L-Glutamine + H2O <=> L-Glutamate + Ammonia (R00256, EC 6.3.5.5). Catalysed by carbamoyl-phosphate synthase / aspartate carbamoyltransferase / dihydroorotase: rudimentary.
- 2-Oxoglutaramate <=> 2-Oxoglutarate. 2-Oxoglutaramate + H2O <=> 2-Oxoglutarate + Ammonia (R00269, EC 3.5.1.3). Catalysed by omega-amidase: 114129198, 114129202, 114129203, 114130863.
- 2-Oxoglutarate <=> L-Glutamate. 2 L-Glutamate + NAD+ <=> L-Glutamine + 2-Oxoglutarate + NADH + H+ (R00093, EC 1.4.1.14). Catalysed by glutamate synthase (NADH): 114126871.
- L-Glutamate <=> (S)-1-Pyrroline-5-carboxylate. (S)-1-Pyrroline-5-carboxylate + NAD+ + 2 H2O <=> L-Glutamate + NADH + H+ (R00707, EC 1.2.1.88). Catalysed by 1-pyrroline-5-carboxylate dehydrogenase: P5CDh1.
- 2-Oxoglutarate <=> L-Glutamate. L-Glutamate + NAD+ + H2O <=> 2-Oxoglutarate + Ammonia + NADH + H+ (R00243, EC 1.4.1.3). Catalysed by glutamate dehydrogenase (NAD(P)+): Gdh.
- Glyoxylate <=> Glycolate. Glycolate + NADP+ <=> Glyoxylate + NADPH + H+ (R00465, EC 1.1.1.79). Catalysed by glyoxylate/hydroxypyruvate reductase: 114121633, 114123873, 114123895, 126549667.
- Glyoxylate <=> (4R)-4-Hydroxy-2-oxoglutarate. (4R)-4-Hydroxy-2-oxoglutarate <=> Pyruvate + Glyoxylate (R00471, EC 4.1.3.16). Catalysed by 4-hydroxy-2-oxoglutarate aldolase: 114132054.
- (4R)-4-Hydroxy-2-oxoglutarate <=> L-erythro-4-Hydroxyglutamate. L-erythro-4-Hydroxyglutamate + 2-Oxoglutarate <=> (4R)-4-Hydroxy-2-oxoglutarate + L-Glutamate (R05052, EC 2.6.1.1). Catalysed by aspartate aminotransferase, cytoplasmic: Got1, 114130486, 114130497; aspartate aminotransferase, mitochondrial: Got2.
- L-erythro-4-Hydroxyglutamate <=> L-1-Pyrroline-3-hydroxy-5-carboxylate. L-1-Pyrroline-3-hydroxy-5-carboxylate + NAD+ + 2 H2O <=> L-erythro-4-Hydroxyglutamate + NADH + H+ (R04444, EC 1.2.1.88). Catalysed by 1-pyrroline-5-carboxylate dehydrogenase: P5CDh1.
- L-erythro-4-Hydroxyglutamate <=> L-1-Pyrroline-3-hydroxy-5-carboxylate. L-1-Pyrroline-3-hydroxy-5-carboxylate + NADP+ + 2 H2O <=> L-erythro-4-Hydroxyglutamate + NADPH + H+ (R04445, EC 1.2.1.88). Catalysed by 1-pyrroline-5-carboxylate dehydrogenase: P5CDh1.
- L-erythro-4-Hydroxyglutamate <=> L-4-Hydroxyglutamate semialdehyde. L-erythro-4-Hydroxyglutamate + NADH + H+ <=> L-4-Hydroxyglutamate semialdehyde + NAD+ + H2O (R05051, EC 1.2.1.88). Catalysed by 1-pyrroline-5-carboxylate dehydrogenase: P5CDh1.
- Pyridoxine <=> Pyridoxine phosphate. ATP + Pyridoxine <=> ADP + Pyridoxine phosphate (R01909, EC 2.7.1.35). Catalysed by pyridoxine kinase: 114129267.
- Pyridoxine <=> Pyridoxine phosphate. Pyridoxine + Orthophosphate <=> Pyridoxine phosphate + H2O (R01911, EC 3.1.3.74). Catalysed by pyridoxal phosphate phosphatase PHOSPHO2: 114125555.
- Hydroxypyruvate <=> 2-Hydroxy-3-oxopropanoate (R01394, EC 5.3.1.22). Catalysed by hydroxypyruvate isomerase: Gip (114126181).
- Glycine <=> L-Threonine. L-Threonine <=> Glycine + Acetaldehyde (R00751, EC 4.1.2.48). Catalysed by threonine aldolase: 114132545, 114132555.
- D-Aspartate <=> Oxaloacetate. D-Aspartate + H2O + Oxygen <=> Oxaloacetate + Ammonia + Hydrogen peroxide (R00359, EC 1.4.3.1). Catalysed by D-aspartate oxidase: 114124299.
- Acetate <=> Acetyl adenylate. ATP + Acetate <=> Diphosphate + Acetyl adenylate (R00316, EC 6.2.1.1). Catalysed by acetyl-CoA synthetase: AcCoAS.
- Acetyl adenylate <=> Acetyl-CoA. Acetyl adenylate + CoA <=> AMP + Acetyl-CoA (R00236, EC 6.2.1.1). Catalysed by acetyl-CoA synthetase: AcCoAS.
- Acetaldehyde <=> Acetate. Acetaldehyde + NAD+ + H2O <=> Acetate + NADH + H+ (R00710, EC 1.2.1.3). Catalysed by aldehyde dehydrogenase (NAD+): 114119064, Aldh, 114123370, 114125573, Aldh-III; aldehyde dehydrogenase family 7 member A1: Aldh7A1.
- Acetyl phosphate <=> Acetate. Acetyl phosphate + H2O <=> Acetate + Orthophosphate (R00317, EC 3.6.1.7). Catalysed by acylphosphatase: 114128651, 114131852.
- Pyruvate <=> Acetyl-CoA. Pyruvate + CoA + NAD+ <=> Acetyl-CoA + CO2 + NADH + H+ (R00209, EC 1.2.1.104). Catalysed by pyruvate dehydrogenase E1 component subunit alpha: 114122671, 114130071; pyruvate dehydrogenase E1 component subunit beta: Pdhb (114123933); dihydrolipoyl dehydrogenase: 114120659; pyruvate dehydrogenase E2 component (dihydrolipoyllysine-residue acetyltransferase): 114123057, 114127936.
- Pyruvate <=> L-Cysteine. L-Cysteine + H2O <=> Hydrogen sulfide + Pyruvate + Ammonia (R00782, EC 4.4.1.1, 4.4.1.13). Catalysed by kynurenine---oxoglutarate transaminase / cysteine-S-conjugate beta-lyase / glutamine---phenylpyruvate transaminase: 114127271, 114127273; cystathionine gamma-lyase: 114119347, Cth, 126551477.
- L-Cystine <=> Thiocysteine. L-Cystine + H2O <=> Pyruvate + Ammonia + Thiocysteine (R02408, EC 4.4.1.1, 4.4.1.13). Catalysed by kynurenine---oxoglutarate transaminase / cysteine-S-conjugate beta-lyase / glutamine---phenylpyruvate transaminase: 114127271, 114127273; cystathionine gamma-lyase: 114119347, Cth, 126551477.
- L-Cysteate <=> 3-Sulfopyruvate. L-Cysteate + 2-Oxoglutarate <=> 3-Sulfopyruvate + L-Glutamate (R02433, EC 2.6.1.1). Catalysed by aspartate aminotransferase, cytoplasmic: Got1, 114130486, 114130497; aspartate aminotransferase, mitochondrial: Got2.
- 3-Sulfinylpyruvate <=> 3-Sulfino-L-alanine. 3-Sulfino-L-alanine + 2-Oxoglutarate <=> 3-Sulfinylpyruvate + L-Glutamate (R02619, EC 2.6.1.1). Catalysed by aspartate aminotransferase, cytoplasmic: Got1, 114130486, 114130497; aspartate aminotransferase, mitochondrial: Got2.
- 3-Sulfino-L-alanine <=> L-Cysteine. L-Cysteine + Oxygen <=> 3-Sulfino-L-alanine (R00893, EC 1.13.11.20). Catalysed by cysteine dioxygenase: 114127504.
- L-Cysteine + [Enzyme]-cysteine <=> [Enzyme]-S-sulfanylcysteine. [Enzyme]-cysteine + L-Cysteine <=> [Enzyme]-S-sulfanylcysteine + L-Alanine (R07460, EC 2.8.1.7). Catalysed by cysteine desulfurase: Nfs1 (114126808).
- 3-Sulfino-L-alanine <=> Hypotaurine. 3-Sulfino-L-alanine <=> Hypotaurine + CO2 (R02466, EC 4.1.1.15, 4.1.1.29). Catalysed by glutamate decarboxylase: Gad1; sulfinoalanine decarboxylase / aspartate 1-decarboxylase: black.
- Taurine <=> L-Cysteate. L-Cysteate <=> Taurine + CO2 (R01682, EC 4.1.1.15, 4.1.1.29). Catalysed by glutamate decarboxylase: Gad1; sulfinoalanine decarboxylase / aspartate 1-decarboxylase: black.
- Mercaptopyruvate <=> L-Cysteine. L-Cysteine + 2-Oxoglutarate <=> Mercaptopyruvate + Glutamate (R00896, EC 2.6.1.1). Catalysed by aspartate aminotransferase, cytoplasmic: Got1, 114130486, 114130497; aspartate aminotransferase, mitochondrial: Got2.
- Phosphoenolpyruvate <=> Pyruvate. Nucleoside triphosphate + Pyruvate <=> NDP + Phosphoenolpyruvate (R02320, EC 2.7.1.40). Catalysed by pyruvate kinase: 114125170, 114131414, 114131556.
- 2-Oxoglutarate <=> Succinyl-CoA. 2-Oxoglutarate + CoA + NAD+ <=> Succinyl-CoA + CO2 + NADH + H+ (R08549, EC 1.2.1.105). Catalysed by 2-oxoglutarate dehydrogenase E1 component: Nc73EF; dihydrolipoyl dehydrogenase: 114120659; 2-oxoglutarate dehydrogenase E2 component (dihydrolipoamide succinyltransferase): 114130770.
- Desmosterol <=> Cholesterol. Cholesterol + NADP+ <=> Desmosterol + H+ + NADPH (R01457, EC 1.3.1.72). Catalysed by Delta24-sterol reductase: 114120652, 114128394.
- 7-Dehydrodesmosterol <=> 7-Dehydrocholesterol. 7-Dehydrodesmosterol + NADPH + H+ <=> 7-Dehydrocholesterol + NADP+ (R07507, EC 1.3.1.72). Catalysed by Delta24-sterol reductase: 114120652, 114128394.
- Lathosterol <=> 5alpha-Cholesta-7,24-dien-3beta-ol. Lathosterol + NADP+ <=> 5alpha-Cholesta-7,24-dien-3beta-ol + NADPH + H+ (R05703, EC 1.3.1.72). Catalysed by Delta24-sterol reductase: 114120652, 114128394.
- 2-Methylpropanoyl-CoA <=> 2-Methylprop-2-enoyl-CoA. 2-Methylpropanoyl-CoA + Acceptor <=> 2-Methylprop-2-enoyl-CoA + Reduced acceptor (R02661, EC 1.3.8.1, 1.3.8.5, 1.3.8.7). Catalysed by butyryl-CoA dehydrogenase: 114119294, Arc42; acyl-CoA dehydrogenase: Mcad; short-chain 2-methylacyl-CoA dehydrogenase: 114124068.
- 2-Methylprop-2-enoyl-CoA <=> (S)-3-Hydroxyisobutyryl-CoA. 2-Methylprop-2-enoyl-CoA + H2O <=> (S)-3-Hydroxyisobutyryl-CoA (R04224, EC 4.2.1.17). Catalysed by enoyl-CoA hydratase: Echs1; enoyl-CoA hydratase / long-chain 3-hydroxyacyl-CoA dehydrogenase: Mtpalpha.
- (S)-3-Hydroxyisobutyryl-CoA <=> (S)-3-Hydroxyisobutyrate. (S)-3-Hydroxyisobutyryl-CoA + H2O <=> CoA + (S)-3-Hydroxyisobutyrate (R05064, EC 3.1.2.4). Catalysed by 3-hydroxyisobutyryl-CoA hydrolase: Hibch.
- (S)-3-Hydroxyisobutyrate <=> (S)-Methylmalonate semialdehyde. (S)-3-Hydroxyisobutyrate + NAD+ <=> (S)-Methylmalonate semialdehyde + NADH + H+ (R05066, EC 1.1.1.31). Catalysed by 3-hydroxyisobutyrate dehydrogenase: 114124082.
- (S)-Methylmalonate semialdehyde <=> Propanoyl-CoA. (S)-Methylmalonate semialdehyde + CoA + NAD+ <=> Propanoyl-CoA + CO2 + NADH + H+ (R00935, EC 1.2.1.27). Catalysed by malonate-semialdehyde dehydrogenase (acetylating) / methylmalonate-semialdehyde dehydrogenase: 126554048.
- (S)-Methylmalonate semialdehyde <=> Methylmalonate. (S)-Methylmalonate semialdehyde + NAD+ + H2O <=> Methylmalonate + NADH + H+ (R03869, EC 1.2.1.3). Catalysed by aldehyde dehydrogenase (NAD+): 114119064, Aldh, 114123370, 114125573, Aldh-III; aldehyde dehydrogenase family 7 member A1: Aldh7A1.
- (S)-Methylmalonate semialdehyde <=> L-3-Aminoisobutanoate. L-3-Aminoisobutanoate + 2-Oxoglutarate <=> (S)-Methylmalonate semialdehyde + L-Glutamate (R04188, EC 2.6.1.22). Catalysed by 4-aminobutyrate aminotransferase / (S)-3-amino-2-methylpropionate transaminase: Gabat.
- 2-Methylpropanoyl-CoA <=> [Dihydrolipoyllysine-residue (2-methylpropanoyl)transferase] S-(2-methylpropanoyl)dihydrolipoyllysine. 2-Methylpropanoyl-CoA + Enzyme N6-(dihydrolipoyl)lysine <=> CoA + [Dihydrolipoyllysine-residue (2-methylpropanoyl)transferase] S-(2-methylpropanoyl)dihydrolipoyllysine (R02662, EC 2.3.1.168). Catalysed by 2-oxoisovalerate dehydrogenase E2 component (dihydrolipoyl transacylase): Dbct.
- (9Z,12Z,15Z)-Octadecatrienoic acid <=> Phosphatidylcholine. Phosphatidylcholine + H2O <=> 1-Acyl-sn-glycero-3-phosphocholine + (9Z,12Z,15Z)-Octadecatrienoic acid (R07859, EC 3.1.1.4). Catalysed by secretory phospholipase A2: GIIIspla2 (114121615), 114126022, 126550052; phospholipase B1, membrane-associated: 114124501; calcium-independent phospholipase A2: iPLA2-VIA (114132376).
- Phosphatidylcholine <=> Phosphatidylserine. Phosphatidylcholine + L-Serine <=> Phosphatidylserine + Choline (R07377). Catalysed by phosphatidylserine synthase 1: l(3)77CDf (114120172).
- Phenylpyruvate <=> 2-Hydroxy-3-phenylpropenoate (R01378, EC 5.3.2.1). Catalysed by phenylpyruvate tautomerase: 114122934, 114131014, 114131726, 114132070, 114132306, 114132313.
- L-Phenylalanine <=> Phenethylamine. L-Phenylalanine <=> Phenethylamine + CO2 (R00699, EC 4.1.1.28). Catalysed by aromatic-L-amino-acid/L-tryptophan decarboxylase: 114119006, 114129730.
- L-Phenylalanine <=> L-Tyrosine. Tetrahydrobiopterin + L-Phenylalanine + Oxygen <=> Dihydrobiopterin + L-Tyrosine + H2O (R01795, EC 1.14.16.1). Catalysed by phenylalanine-4-hydroxylase: 114127118.
- 3-(4-Hydroxyphenyl)pyruvate <=> 2-Hydroxy-3-(4-hydroxyphenyl)propenoate (R03342, EC 5.3.2.1). Catalysed by phenylpyruvate tautomerase: 114122934, 114131014, 114131726, 114132070, 114132306, 114132313.
- Caffeate <=> Caffeoyl-CoA. ATP + Caffeate + CoA <=> AMP + Diphosphate + Caffeoyl-CoA (R01943, EC 6.2.1.12). Catalysed by 4-coumarate--CoA ligase: pdgy, 114124279, 114126147, 114129932.
- Ferulate <=> Feruloyl-CoA. ATP + Ferulate + CoA <=> AMP + Diphosphate + Feruloyl-CoA (R02194, EC 6.2.1.12). Catalysed by 4-coumarate--CoA ligase: pdgy, 114124279, 114126147, 114129932.
- Sinapate <=> Sinapoyl-CoA. ATP + Sinapate + CoA <=> AMP + Diphosphate + Sinapoyl-CoA (R02221, EC 6.2.1.12). Catalysed by 4-coumarate--CoA ligase: pdgy, 114124279, 114126147, 114129932.
- 5-Hydroxyferulic acid <=> 5-Hydroxyferuloyl-CoA. 5-Hydroxyferulic acid + CoA + ATP <=> 5-Hydroxyferuloyl-CoA + AMP + Diphosphate (R06583, EC 6.2.1.12). Catalysed by 4-coumarate--CoA ligase: pdgy, 114124279, 114126147, 114129932.
- 4-Coumaryl alcohol <=> p-Hydroxyphenyl lignin (R04007, EC 1.11.1.7). Catalysed by peroxidase: 114132436; peroxiredoxin 6: 114126282.
- Coniferyl alcohol <=> Guaiacyl lignin (R02596, EC 1.11.1.7). Catalysed by peroxidase: 114132436; peroxiredoxin 6: 114126282.
- Sinapyl alcohol <=> Syringyl lignin (R03919, EC 1.11.1.7). Catalysed by peroxidase: 114132436; peroxiredoxin 6: 114126282.
- 2,3-Bisphospho-D-glycerate <=> 2-Phospho-D-glycerate. 2,3-Bisphospho-D-glycerate + H2O <=> 2-Phospho-D-glycerate + Orthophosphate (R09532, EC 3.1.3.80). Catalysed by multiple inositol-polyphosphate phosphatase / 2,3-bisphosphoglycerate 3-phosphatase: 114127287, 114127882, 114127971, 114128085, 114128882.
- D-Ribulose 5-phosphate <=> D-Ribulose. ATP + D-Ribulose <=> ADP + D-Ribulose 5-phosphate (R01526, EC 2.7.1.47). Catalysed by D-ribulokinase: 114128004.
- GMP <=> GDP. GDP + H2O <=> GMP + Orthophosphate (R00328, EC 3.6.1.6). Catalysed by ectonucleoside triphosphate diphosphohydrolase 5/6: 114125033, 126549494; soluble calcium-activated nucleotidase 1: 114125927, 114131092, 114131093.
- GDP <=> GTP. GTP + Pyruvate <=> GDP + Phosphoenolpyruvate (R00430, EC 2.7.1.40). Catalysed by pyruvate kinase: 114125170, 114131414, 114131556.
- GTP <=> 3',5'-Cyclic GMP. GTP <=> 3',5'-Cyclic GMP + Diphosphate (R00434, EC 4.6.1.1, 4.6.1.2). Catalysed by guanylate cyclase, other: 114122813, 114129667, 114131669; adenylate cyclase 1: 114126041; adenylate cyclase 2: Adcy2 (114123846); adenylate cyclase 3: Ac3 (114126436); adenylate cyclase 5: 114129527; adenylate cyclase 8: Adcy8 (114123034); guanylate cyclase soluble subunit alpha: Gycalpha99B (114119225); guanylate cyclase soluble subunit beta: Gycbeta100B (114119262); atrial natriuretic peptide receptor 1: 114122213, 114129154.
- 3',5'-Cyclic GMP <=> GMP. 3',5'-Cyclic GMP + H2O <=> GMP (R01234, EC 3.1.4.17, 3.1.4.35). Catalysed by dual 3',5'-cyclic-AMP and -GMP phosphodiesterase 11: 114124553, 114125552; calcium/calmodulin-dependent 3',5'-cyclic nucleotide phosphodiesterase: 114133059; retinal rod rhodopsin-sensitive cGMP 3',5'-cyclic phosphodiesterase subunit delta: 114122272, PrBP (114130886); cGMP-specific 3',5'-cyclic phosphodiesterase, invertebrate: 114121361.
- Xanthosine 5'-phosphate <=> Xanthosine. Xanthosine 5'-phosphate + H2O <=> Xanthosine + Orthophosphate (R02719, EC 3.1.3.5). Catalysed by 5'-nucleotidase: 114123842, Nt5b; 5'-nucleotidase: 114121598, 114128613, 114129571, 114129842, 114129879, 114130448.
- 1,7-Dimethylxanthine <=> 1,7-Dimethyluric acid. 1,7-Dimethylxanthine + Oxygen + H2O <=> 1,7-Dimethyluric acid + Hydrogen peroxide (R07977, EC 1.17.3.2). Catalysed by xanthine dehydrogenase/oxidase: ry.
- Deoxyguanosine <=> dGMP. ATP + Deoxyguanosine <=> ADP + dGMP (R01967, EC 2.7.1.145). Catalysed by deoxynucleoside kinase: 114125562.
- Deoxyguanosine <=> dGMP. dGMP + H2O <=> Deoxyguanosine + Orthophosphate (R01968, EC 3.1.3.5). Catalysed by 5'-nucleotidase: 114123842, Nt5b; 5'-nucleotidase: 114121598, 114128613, 114129571, 114129842, 114129879, 114130448.
- Dihydrofolate <=> Folate. Dihydrofolate + NAD+ <=> Folate + NADH + H+ (R02235, EC 1.5.1.3). Catalysed by dihydrofolate reductase: Dhfr.
- Folate <=> Tetrahydrofolate. Tetrahydrofolate + 2 NAD+ <=> Folate + 2 NADH + 2 H+ (R00937, EC 1.5.1.3). Catalysed by dihydrofolate reductase: Dhfr.
- Tetrahydrofolate <=> 10-Formyltetrahydrofolate. 10-Formyltetrahydrofolate + NADP+ + H2O <=> Tetrahydrofolate + CO2 + NADPH + H+ (R00941, EC 1.5.1.6). Catalysed by formyltetrahydrofolate dehydrogenase: 114127948.
- Folinic acid <=> 5,10-Methenyltetrahydrofolate. ATP + Folinic acid + H+ <=> ADP + Orthophosphate + 5,10-Methenyltetrahydrofolate (R02301, EC 6.3.3.2). Catalysed by 5-formyltetrahydrofolate cyclo-ligase: Mthfs (114128715).
- Tetrahydrofolate <=> 10-Formyltetrahydrofolate. L-Methionyl-tRNA + 10-Formyltetrahydrofolate <=> Tetrahydrofolate + N-Formylmethionyl-tRNA (R03940, EC 2.1.2.9). Catalysed by methionyl-tRNA formyltransferase: 114132763.
- Tetrahydrofolate <=> 5,10-Methenyltetrahydrofolate. 5'-Phosphoribosylglycinamide + 5,10-Methenyltetrahydrofolate + H2O <=> 5'-Phosphoribosyl-N-formylglycinamide + Tetrahydrofolate (R04326, EC 2.1.2.2). Catalysed by phosphoribosylamine--glycine ligase / phosphoribosylglycinamide formyltransferase / phosphoribosylformylglycinamidine cyclo-ligase: Gart.
- Folate <=> Tetrahydrofolate. Tetrahydrofolate + 2 NADP+ <=> Folate + 2 NADPH + 2 H+ (R00940, EC 1.5.1.3). Catalysed by dihydrofolate reductase: Dhfr.
- Dihydrofolate <=> Folate. Dihydrofolate + NADP+ <=> Folate + NADPH + H+ (R02236, EC 1.5.1.3). Catalysed by dihydrofolate reductase: Dhfr.
- Methanethiol <=> Hydrogen sulfide. Methanethiol + Oxygen + H2O <=> Hydrogen sulfide + Formaldehyde + Hydrogen peroxide (R01851, EC 1.8.3.4). Catalysed by methanethiol oxidase: 114122893.
- AMP <=> Adenosine. ATP + Adenosine <=> ADP + AMP (R00185, EC 2.7.1.20). Catalysed by adenosine kinase: 114130846, 114132884.
- AMP <=> Adenine. AMP + Diphosphate <=> Adenine + 5-Phospho-alpha-D-ribose 1-diphosphate (R00190, EC 2.4.2.7). Catalysed by adenine phosphoribosyltransferase: 114128712, 114128728.
- P1,P4-Bis(5'-adenosyl)tetraphosphate <=> ATP. P1,P4-Bis(5'-adenosyl)tetraphosphate + H2O <=> ATP + AMP (R00184, EC 3.6.1.17). Catalysed by bis(5'-nucleosidyl)-tetraphosphatase: Apf (114123408).
- ATP <=> 3',5'-Cyclic AMP. ATP <=> 3',5'-Cyclic AMP + Diphosphate (R00089, EC 4.6.1.1). Catalysed by adenylate cyclase 1: 114126041; adenylate cyclase 2: Adcy2; adenylate cyclase 3: Ac3; adenylate cyclase 5: 114129527; adenylate cyclase 8: Adcy8.
- 3',5'-Cyclic AMP <=> AMP. 3',5'-Cyclic AMP + H2O <=> AMP (R00191, EC 3.1.4.17, 3.1.4.53). Catalysed by cAMP-specific phosphodiesterase 4: dnc (114131724); dual 3',5'-cyclic-AMP and -GMP phosphodiesterase 11: 114124553, 114125552; calcium/calmodulin-dependent 3',5'-cyclic nucleotide phosphodiesterase: 114133059; high affinity cAMP-specific and IBMX-insensitive 3',5'-cyclic phosphodiesterase 8: Pde8 (114124975).
- dATP <=> dADP. dATP + Pyruvate <=> dADP + Phosphoenolpyruvate (R01138, EC 2.7.1.40). Catalysed by pyruvate kinase: 114125170, 114131414, 114131556.
- dADP <=> dAMP. ATP + dAMP <=> ADP + dADP (R01547, EC 2.7.4.3). Catalysed by adenylate kinase: 114123367, Ak1, 114129876, Ak2, 114131988; adenylate kinase: Ak6; adenylate/nucleoside-diphosphate kinase: 114127507.
- dAMP <=> Deoxyadenosine. dAMP + H2O <=> Deoxyadenosine + Orthophosphate (R02088, EC 3.1.3.5). Catalysed by 5'-nucleotidase: 114123842, Nt5b; 5'-nucleotidase: 114121598, 114128613, 114129571, 114129842, 114129879, 114130448.
- dAMP <=> Deoxyadenosine. ATP + Deoxyadenosine <=> ADP + dAMP (R02089, EC 2.7.1.145). Catalysed by deoxynucleoside kinase: 114125562.
- Hydrogen sulfide <=> S-Sulfanylglutathione. Hydrogen sulfide + Glutathione + Quinone <=> S-Sulfanylglutathione + Hydroquinone (R11929, EC 1.8.5.8). Catalysed by eukaryotic sulfide quinone oxidoreductase: Sqor (114122914).
- S-Sulfanylglutathione <=> Sulfite. S-Sulfanylglutathione + Oxygen + H2O <=> Glutathione + Sulfite (R08678, EC 1.13.11.18). Catalysed by sulfur dioxygenase: 114119859.
- 1-(5'-Phosphoribosyl)-5-amino-4-imidazolecarboxamide <=> 5-Amino-4-imidazolecarboxyamide. 1-(5'-Phosphoribosyl)-5-amino-4-imidazolecarboxamide + Diphosphate <=> 5-Amino-4-imidazolecarboxyamide + 5-Phospho-alpha-D-ribose 1-diphosphate (R04378, EC 2.4.2.7). Catalysed by adenine phosphoribosyltransferase: 114128712, 114128728.
- IMP <=> GMP. IMP + Ammonia + NADP+ <=> GMP + NADPH + H+ (R01134, EC 1.7.1.7). Catalysed by GMP reductase: 114129943.
- Dimethylallyl diphosphate <=> tRNA containing 6-isopentenyladenosine. Dimethylallyl diphosphate + tRNA adenine <=> Diphosphate + tRNA containing 6-isopentenyladenosine (R01122, EC 2.5.1.75). Catalysed by tRNA dimethylallyltransferase: 114128309.
- 3-Methyl-2-oxobutanoic acid <=> [Dihydrolipoyllysine-residue (2-methylpropanoyl)transferase] S-(2-methylpropanoyl)dihydrolipoyllysine. 3-Methyl-2-oxobutanoic acid + Enzyme N6-(lipoyl)lysine <=> [Dihydrolipoyllysine-residue (2-methylpropanoyl)transferase] S-(2-methylpropanoyl)dihydrolipoyllysine + CO2 (R01701, EC 1.2.4.4). Catalysed by 2-oxoisovalerate dehydrogenase E1 component subunit alpha: BckdhA; 2-oxoisovalerate dehydrogenase E1 component subunit beta: BckdhB.
- 2-Oxobutanoate <=> 2-(alpha-Hydroxypropyl)thiamine diphosphate. 2-Oxobutanoate + Thiamin diphosphate <=> 2-(alpha-Hydroxypropyl)thiamine diphosphate + CO2 (R10996, EC 1.2.4.4). Catalysed by 2-oxoisovalerate dehydrogenase E1 component subunit alpha: BckdhA; 2-oxoisovalerate dehydrogenase E1 component subunit beta: BckdhB.
- 2-(alpha-Hydroxypropyl)thiamine diphosphate <=> Enzyme N6-(S-propyldihydrolipoyl)lysine. 2-(alpha-Hydroxypropyl)thiamine diphosphate + Enzyme N6-(lipoyl)lysine <=> Enzyme N6-(S-propyldihydrolipoyl)lysine + Thiamin diphosphate (R10997, EC 1.2.4.4). Catalysed by 2-oxoisovalerate dehydrogenase E1 component subunit alpha: BckdhA; 2-oxoisovalerate dehydrogenase E1 component subunit beta: BckdhB.
- (S)-3-Methyl-2-oxopentanoic acid <=> [Dihydrolipoyllysine-residue (2-methylpropanoyl)transferase] S-(2-methylbutanoyl)dihydrolipoyllysine. (S)-3-Methyl-2-oxopentanoic acid + Enzyme N6-(lipoyl)lysine <=> [Dihydrolipoyllysine-residue (2-methylpropanoyl)transferase] S-(2-methylbutanoyl)dihydrolipoyllysine + CO2 (R04225, EC 1.2.4.4). Catalysed by 2-oxoisovalerate dehydrogenase E1 component subunit alpha: BckdhA; 2-oxoisovalerate dehydrogenase E1 component subunit beta: BckdhB.
- (S)-2-Methylbutanoyl-CoA <=> [Dihydrolipoyllysine-residue (2-methylpropanoyl)transferase] S-(2-methylbutanoyl)dihydrolipoyllysine. (S)-2-Methylbutanoyl-CoA + Enzyme N6-(dihydrolipoyl)lysine <=> CoA + [Dihydrolipoyllysine-residue (2-methylpropanoyl)transferase] S-(2-methylbutanoyl)dihydrolipoyllysine (R03174, EC 2.3.1.168). Catalysed by 2-oxoisovalerate dehydrogenase E2 component (dihydrolipoyl transacylase): Dbct.
- D-Fructose <=> D-Fructose 6-phosphate. ATP + D-Fructose <=> ADP + D-Fructose 6-phosphate (R00760, EC 2.7.1.1). Catalysed by hexokinase: 114130624, 114131288, Hex-A.
- D-Fructose 1-phosphate <=> Glycerone phosphate. D-Fructose 1-phosphate <=> Glycerone phosphate + D-Glyceraldehyde (R02568, EC 4.1.2.13). Catalysed by fructose-bisphosphate aldolase, class I: Ald1.
- alpha-D-Glucose <=> beta-D-Glucose (R01602, EC 5.1.3.3). Catalysed by aldose 1-epimerase: 114120358.
- beta-D-Glucose <=> beta-D-Glucose 6-phosphate. ATP + beta-D-Glucose <=> ADP + beta-D-Glucose 6-phosphate (R01600, EC 2.7.1.1). Catalysed by hexokinase: 114130624, 114131288, Hex-A.
- (Man)1 (Ser/Thr)1 <=> (GlcNAc)1 (Man)1 (Ser/Thr)1. UDP-N-acetyl-D-glucosamine + G13027 <=> UDP + G13026 (R07619, EC 2.4.1.-). Catalysed by beta-1,2-N-acetylglucosaminyltransferase: 114123263.
- CMP <=> Cytidine. CMP + H2O <=> Cytidine + Orthophosphate (R00511, EC 3.1.3.5, 3.1.3.91). Catalysed by 5'-nucleotidase: 114123842, Nt5b; 5'-nucleotidase: 114121598, 114128613, 114129571, 114129842, 114129879, 114130448; 7-methylguanosine nucleotidase: cN-IIIB (114130003).
- Cytidine <=> Uridine. Cytidine + H2O <=> Uridine + Ammonia (R01878, EC 3.5.4.5). Catalysed by cytidine deaminase: 114124957.
- Malonate <=> Malonyl-CoA. ATP + Malonate + CoA <=> AMP + Diphosphate + Malonyl-CoA (R12300, EC 6.2.1.76, 6.2.1.-). Catalysed by malonyl-CoA/methylmalonyl-CoA synthetase: Acsf3.
- Uracil <=> Pseudouridine 5'-phosphate. Uracil + D-Ribose 5-phosphate <=> Pseudouridine 5'-phosphate + H2O (R01055, EC 4.2.1.70). Catalysed by pseudouridylate synthase / pseudouridine kinase: 114125592.
- CMP <=> Cytidine. ATP + Cytidine <=> ADP + CMP (R00513, EC 2.7.1.48). Catalysed by uridine kinase: Uck (114123973), l(2)k01209 (114130199).
- CMP <=> Cytidine. UTP + Cytidine <=> UDP + CMP (R00516). Catalysed by uridine kinase: Uck, l(2)k01209.
- CMP <=> Cytidine. GTP + Cytidine <=> GDP + CMP (R00517, EC 2.7.1.48). Catalysed by uridine kinase: Uck, l(2)k01209.
- CMP <=> Cytidine. dATP + Cytidine <=> dADP + CMP (R01548). Catalysed by uridine kinase: Uck, l(2)k01209.
- CMP <=> Cytidine. dGTP + Cytidine <=> dGDP + CMP (R02091). Catalysed by uridine kinase: Uck, l(2)k01209.
- CMP <=> Cytidine. dCTP + Cytidine <=> dCDP + CMP (R02371). Catalysed by uridine kinase: Uck, l(2)k01209.
- CMP <=> Cytidine. dUTP + Cytidine <=> dUDP + CMP (R02372). Catalysed by uridine kinase: Uck, l(2)k01209.
- CDP <=> CMP. ATP + CMP <=> ADP + CDP (R00512, EC 2.7.4.14). Catalysed by UMP-CMP kinase: Dak1.
- dUDP <=> dUMP. ATP + dUMP <=> ADP + dUDP (R02098, EC 2.7.4.9). Catalysed by dTMP kinase: 114127665.
- dUMP <=> dCMP. dCMP + H2O <=> dUMP + Ammonia (R01663, EC 3.5.4.12). Catalysed by dCMP deaminase: 114120052, 114131104.
- L-Serine <=> L-Cysteine. L-Serine + Hydrogen sulfide <=> L-Cysteine + H2O (R00891, EC 4.2.1.22). Catalysed by cystathionine beta-synthase: 114132584.
- L-Serine <=> 5,10-Methylenetetrahydromethanopterin. L-Serine + 5,6,7,8-Tetrahydromethanopterin <=> 5,10-Methylenetetrahydromethanopterin + Glycine + H2O (R09099, EC 2.1.2.1). Catalysed by glycine hydroxymethyltransferase: Shmt.
- UDP-N-acetyl-alpha-D-glucosamine <=> Chitin. UDP-N-acetyl-alpha-D-glucosamine + Chitin <=> UDP + Chitin (R02335, EC 2.4.1.16). Catalysed by chitin synthase: kkv (114128580).
- Chitin <=> N-Acetyl-D-glucosamine. Chitin + H2O <=> N-Acetyl-D-glucosamine + Chitin (R01206, EC 3.2.1.14). Catalysed by chitinase: 114124370, 114126223, Cht7 (114132241), 114132659.
- Chitin <=> Chitobiose. Chitin + H2O <=> Chitobiose + Chitin (R02334, EC 3.2.1.14). Catalysed by chitinase: 114124370, 114126223, Cht7, 114132659.
- Chitobiose <=> N-Acetyl-D-glucosamine. Chitobiose + H2O <=> 2 N-Acetyl-D-glucosamine (R00022, EC 3.2.1.52). Catalysed by hexosaminidase: 114120177, 114130711, 114130713, 114131469.
- Uroporphyrinogen I <=> Coproporphyrinogen I. Uroporphyrinogen I <=> Coproporphyrinogen I + 4 CO2 (R04972, EC 4.1.1.37). Catalysed by uroporphyrinogen decarboxylase: Urod.
- Heme <=> Biliverdin. Heme + 3 [Reduced NADPH---hemoprotein reductase] + 3 Oxygen <=> Biliverdin + CO + Fe2+ + 3 [Oxidized NADPH---hemoprotein reductase] + 3 H2O (R00311, EC 1.14.14.18). Catalysed by heme oxygenase 2: Ho (114130339).
- Heme <=> Cytochrome c. Cytochrome c <=> Apocytochrome c + Heme (R02480, EC 4.4.1.17). Catalysed by cytochrome c heme-lyase: 114119729.
- Heme <=> Heme O. Heme + H2O + trans,trans-Farnesyl diphosphate <=> Heme O + Diphosphate (R07411, EC 2.5.1.141). Catalysed by heme o synthase: Cox10 (114129581).
- Heme O <=> Heme A. Heme O + H2O + 2 Acceptor <=> Heme A + 2 Reduced acceptor (R07412, EC 1.17.99.9). Catalysed by heme a synthase: 114124095.
- L-Proline <=> Hydroxyproline. L-Proline + 2-Oxoglutarate + Oxygen <=> Hydroxyproline + Succinate + CO2 (R01252, EC 1.14.11.2). Catalysed by prolyl 4-hydroxylase: 114127935, 114131191, 114131193, 114131194.
- Hydroxyproline <=> L-1-Pyrroline-3-hydroxy-5-carboxylate. Hydroxyproline + NAD+ <=> L-1-Pyrroline-3-hydroxy-5-carboxylate + NADH + H+ (R03291, EC 1.5.1.2). Catalysed by pyrroline-5-carboxylate reductase: P5cr-2, P5cr.
- Hydroxyproline <=> L-1-Pyrroline-3-hydroxy-5-carboxylate. Hydroxyproline + NADP+ <=> L-1-Pyrroline-3-hydroxy-5-carboxylate + NADPH + H+ (R03293, EC 1.5.1.2). Catalysed by pyrroline-5-carboxylate reductase: P5cr-2, P5cr.
- alpha-D-Ribose 1-phosphate <=> D-Ribose 5-phosphate (R01057, EC 5.4.2.2, 5.4.2.7). Catalysed by phosphoglucomutase: Pgm1; phosphoglucomutase / phosphopentomutase: Pgm2a.
- UMP <=> Uridine. UMP + H2O <=> Uridine + Orthophosphate (R00963, EC 3.1.3.5). Catalysed by 5'-nucleotidase: 114123842, Nt5b; 5'-nucleotidase: 114121598, 114128613, 114129571, 114129842, 114129879, 114130448.
- UMP <=> Uridine. UTP + Uridine <=> UDP + UMP (R00967). Catalysed by uridine kinase: Uck, l(2)k01209.
- UMP <=> Uridine. GTP + Uridine <=> GDP + UMP (R00968, EC 2.7.1.48). Catalysed by uridine kinase: Uck, l(2)k01209.
- UMP <=> Uridine. ITP + Uridine <=> IDP + UMP (R00970). Catalysed by uridine kinase: Uck, l(2)k01209.
- UMP <=> Uridine. dGTP + Uridine <=> dGDP + UMP (R01880). Catalysed by uridine kinase: Uck, l(2)k01209.
- UMP <=> Uridine. dTTP + Uridine <=> dTDP + UMP (R02097). Catalysed by uridine kinase: Uck, l(2)k01209.
- UMP <=> Uridine. dCTP + Uridine <=> dCDP + UMP (R02327). Catalysed by uridine kinase: Uck, l(2)k01209.
- UMP <=> Uridine. dUTP + Uridine <=> dUDP + UMP (R02332). Catalysed by uridine kinase: Uck, l(2)k01209.

Name of this pathway: Metabolic pathways - Aphis gossypii (cotton aphid)
KEGG pathway ags01100
